Lysine metabolism in Lactococcus garvieae Lg2
Subsystem of AGORA2 Lactococcus garvieae Lg2, a genome-scale metabolic model of Lactococcus garvieae Lg2, version 2.01. It holds 4 reactions and 5 genes.
Reactions are grouped by the subsystem they have in other AGORA2 strains.

1. N2-(D-1-carboxylethyl)-L-lysine:NADP+ oxidoreductase (L-lysine-forming) (CELYSOR)
   H2O + Lysopine + NADP+ <=> H+ + L-lysine + NADPH + Pyruvate  (cytoplasm)
   Genes: LCGL_RS18180 or proC

2. diaminopimelate decarboxylase (DAPDC), EC 4.1.1.20
   meso-2,6-Diaminoheptanedioate + H+ => CO2 + L-lysine  (cytoplasm)
   Genes: 420890.5.1875_21.peg or 420890.5.241_21.peg

3. dihydrodipicolinate reductase (NADPH) (DHDPRy), EC 1.3.1.26
   2,3-Dihydrodipicolinate + H+ + NADPH => NADP+ + 2,3,4,5-Tetrahydrodipicolinate  (cytoplasm)
   Genes: WP_004257435.1

4. 2,3,4,5-Tetrahydrodipicolinate:NAD+ oxidoreductase (THDPOR)
   NAD+ + 2,3,4,5-Tetrahydrodipicolinate <=> 2,3-Dihydrodipicolinate + H+ + NADH  (cytoplasm)
   Genes: WP_004257435.1

Genes: LCGL_RS18180, proC, 420890.5.1875_21.peg, 420890.5.241_21.peg, WP_004257435.1